One subsystem of Gut microbiome atlas model msp_1863, a genome-scale metabolic model of [Escherichia coli] CIM:MAG 560 (metagenomic species pangenome msp_1863): 11 reactions.
The model file names no subsystems; reactions are grouped by the subsystem or pathway that their identifiers have in BiGG, VMH, KEGG or MetaCyc, so a group may be only a fragment of its pathway.

reaction | equation | compartment | EC | gene rule | PMID
NAD+ phosphohydrolase | H2O + NAD → AMP + Nicotinamide ribonucleotide | cytosol | 3.6.1.22, 3.6.1.9 | - | -
Nicotinamide-D-ribonucleotide amidohydrolase | H2O + Nicotinamide ribonucleotide → NH3 + Nicotinate ribonucleotide | cytosol | 3.5.1.42 | - | -
ATP:nicotinamide-nucleotide adenylyltransferase | ATP + Nicotinate ribonucleotide ⇌ PPi + Deamido-NAD | cytosol | 2.7.7.1, 2.7.7.18 | - | -
Deamido-NAD+:L-glutamine amido-ligase (AMP-forming) | H2O + ATP + L-Glutamine + Deamido-NAD → NAD + PPi + AMP + L-Glutamate | cytosol | 6.3.5.1 | - | -
Deamino-NAD+ nucleotidohydrolase | H2O + Deamido-NAD → AMP + Nicotinate ribonucleotide | cytosol | 3.6.1.9, 3.6.1.22 | - | -
Nicotinate-nucleotide:pyrophosphate phosphoribosyltransferase | CO2 + PPi + Nicotinate ribonucleotide ⇌ 2 H+ + PRPP + Quinolinate | cytosol | 2.4.2.19 | - | -
ATP:NAD+ 2'-phosphotransferase | ATP + NAD → NADP + ADP | cytosol | 2.7.1.23 | - | -
L-aspartate oxidase | O2 + L-Aspartate → H2O2 + H+ + Iminoaspartate | cytosol | 1.4.3.16 | - | -
quinolinate synthase | Glycerone-phosphate + Iminoaspartate → 2 H2O + Phosphate + H+ + Quinolinate | cytosol | 2.5.1.72 | - | -
N-Ribosylnicotinamide:orthophosphate ribosyltransferase | Phosphate + N-Ribosylnicotinamide ⇌ Nicotinamide + Ribose 1-phosphate | cytosol | 2.4.2.1 | - | -
Nicotinate D-ribonucleoside:orthophosphate ribosyltransferase | Phosphate + Nicotinate D-ribonucleoside ⇌ Niacin + Ribose 1-phosphate | cytosol | 2.4.2.1 | - | -

Subsystem: Nicotinate and nicotinamide metabolism